Pathway: Biosynthesis of nucleotide sugars - Salinarchaeum sp. IM2453
KEGG pathway saim01250
Organism: Salinarchaeum sp. IM2453 (Prokaryotes > Archaea > Methanobacteriota > Salinarchaeum)
The steps and any description are KEGG's general ones. This genome's genes are matched to them by orthology.
Class: Pathway map

UDP-GlcNAc biosynthesis, prokaryotes, Fru-6P => UDP-GlcNAc (module M00909, complete in this genome)
1) D-Fructose 6-phosphate => D-Glucosamine 6-phosphate. L-Glutamine + D-Fructose 6-phosphate <=> L-Glutamate + D-Glucosamine 6-phosphate (R00768, EC 2.6.1.16). Catalysed by glutamine---fructose-6-phosphate transaminase (isomerizing): glmS (K0C01_02955).
2) D-Glucosamine 6-phosphate => alpha-D-Glucosamine 1-phosphate. alpha-D-Glucosamine 1-phosphate <=> D-Glucosamine 6-phosphate (R02060, EC 5.4.2.10). Catalysed by phosphoglucosamine mutase: glmM (K0C01_03525).
3) alpha-D-Glucosamine 1-phosphate => N-Acetyl-alpha-D-glucosamine 1-phosphate. Acetyl-CoA + alpha-D-Glucosamine 1-phosphate <=> CoA + N-Acetyl-alpha-D-glucosamine 1-phosphate (R05332, EC 2.3.1.157). Catalysed by UDP-N-acetylglucosamine diphosphorylase / glucose-1-phosphate thymidylyltransferase / UDP-N-acetylgalactosamine diphosphorylase / glucosamine-1-phosphate N-acetyltransferase / galactosamine-1-phosphate N-acetyltransferase: K0C01_03520.
4) N-Acetyl-alpha-D-glucosamine 1-phosphate => UDP-N-acetyl-alpha-D-glucosamine. UTP + N-Acetyl-alpha-D-glucosamine 1-phosphate <=> Diphosphate + UDP-N-acetyl-alpha-D-glucosamine (R00416, EC 2.7.7.23). Catalysed by UDP-N-acetylglucosamine diphosphorylase / glucose-1-phosphate thymidylyltransferase / UDP-N-acetylgalactosamine diphosphorylase / glucosamine-1-phosphate N-acetyltransferase / galactosamine-1-phosphate N-acetyltransferase: K0C01_03520.

UDP-ManNAcA biosynthesis, UDP-GlcNAc => UDP-ManNAcA (module M01014, complete in this genome)
1) UDP-N-acetyl-alpha-D-glucosamine <=> UDP-N-acetyl-D-mannosamine (R00420, EC 5.1.3.14). Catalysed by UDP-N-acetylglucosamine 2-epimerase (non-hydrolysing): wecB (K0C01_02615).
2) UDP-N-acetyl-D-mannosamine => UDP-N-acetyl-D-mannosaminouronate. UDP-N-acetyl-D-mannosamine + 2 NAD+ + H2O <=> UDP-N-acetyl-D-mannosaminouronate + 2 NADH + 2 H+ (R03317, EC 1.1.1.336). Catalysed by UDP-N-acetyl-D-mannosaminuronic acid dehydrogenase: K0C01_02620.

UDP-GalNAc biosynthesis, Fru-6P => UDP-GalNAc (module M01002, partly present)
1) D-Fructose 6-phosphate => D-Glucosamine 6-phosphate. Reaction R00768 (glmS), as in step 1 of module M00909.
2) D-Glucosamine 6-phosphate <=> D-Galactosamine 6-phosphate. Reaction R12220. No gene is listed for this step.
3) D-Galactosamine 6-phosphate => alpha-D-Galactosamine 1-phosphate. Reaction R12221. No gene is listed for this step.
4) alpha-D-Galactosamine 1-phosphate => N-Acetyl-alpha-D-galactosamine 1-phosphate. Acetyl-CoA + alpha-D-Galactosamine 1-phosphate <=> CoA + N-Acetyl-alpha-D-galactosamine 1-phosphate (R12242, EC 2.3.1.276). Catalysed by UDP-N-acetylglucosamine diphosphorylase / glucose-1-phosphate thymidylyltransferase / UDP-N-acetylgalactosamine diphosphorylase / glucosamine-1-phosphate N-acetyltransferase / galactosamine-1-phosphate N-acetyltransferase: K0C01_03520.
5) N-Acetyl-alpha-D-galactosamine 1-phosphate => UDP-N-acetyl-D-galactosamine. UTP + N-Acetyl-alpha-D-galactosamine 1-phosphate <=> Diphosphate + UDP-N-acetyl-D-galactosamine (R10183, EC 2.7.7.83). Catalysed by UDP-N-acetylglucosamine diphosphorylase / glucose-1-phosphate thymidylyltransferase / UDP-N-acetylgalactosamine diphosphorylase / glucosamine-1-phosphate N-acetyltransferase / galactosamine-1-phosphate N-acetyltransferase: K0C01_03520.

UDP-Xyl/L-Ara biosynthesis, UDP-Glc => UDP-Xyl => UDP-L-Ala (module M00997, partly present)
1) UDP-glucose => UDP-glucuronate. UDP-glucose + H2O + 2 NAD+ <=> UDP-glucuronate + 2 NADH + 2 H+ (R00286, EC 1.1.1.22). Catalysed by UDPglucose 6-dehydrogenase: K0C01_09315.
2) UDP-glucuronate => UDP-D-xylose. UDP-glucuronate <=> UDP-D-xylose + CO2 (R01384, EC 4.1.1.35). Catalysed by UDP-glucuronate decarboxylase: K0C01_02900.
3) UDP-D-xylose <=> UDP-L-arabinose. Reaction R01473. No gene is listed for this step.

Further reactions
  D-Glucose 1-phosphate => dTDP-glucose. dTTP + D-Glucose 1-phosphate <=> Diphosphate + dTDP-glucose (R02328, EC 2.7.7.24). Catalysed by glucose-1-phosphate thymidylyltransferase: K0C01_02425, K0C01_02450, K0C01_02875, K0C01_02960, K0C01_07810, K0C01_09320; UDP-N-acetylglucosamine diphosphorylase / glucose-1-phosphate thymidylyltransferase / UDP-N-acetylgalactosamine diphosphorylase / glucosamine-1-phosphate N-acetyltransferase / galactosamine-1-phosphate N-acetyltransferase: K0C01_03520.
  D-Mannose 6-phosphate <=> D-Mannose 1-phosphate (R01818, EC 5.4.2.8). Catalysed by phosphomannomutase / phosphoglucomutase: glmM (K0C01_04405).
  alpha-D-Glucose 6-phosphate => D-Glucose 1-phosphate. D-Glucose 1-phosphate <=> alpha-D-Glucose 6-phosphate (R00959, EC 5.4.2.2). Catalysed by phosphomannomutase / phosphoglucomutase: glmM.
  N,N'-Diacetyllegionaminate => CMP-N,N'-diacetyllegionaminate. CTP + N,N'-Diacetyllegionaminate <=> CMP-N,N'-diacetyllegionaminate + Diphosphate (R10182, EC 2.7.7.82). Catalysed by CMP-N,N'-diacetyllegionaminic acid synthase: K0C01_02725.
  UDP-glucose <=> UDP-alpha-D-galactose (R00291, EC 5.1.3.2). Catalysed by UDP-glucose 4-epimerase: K0C01_02410, K0C01_07565, K0C01_10570.
  alpha-D-Glucose 6-phosphate <=> D-Fructose 6-phosphate (R13199, EC 5.3.1.9). Catalysed by glucose-6-phosphate isomerase: K0C01_01630.

Modules complete in this genome
  UDP-GlcNAc biosynthesis, prokaryotes, Fru-6P => UDP-GlcNAc (M00909)
  UDP-ManNAcA biosynthesis, UDP-GlcNAc => UDP-ManNAcA (M01014)
